Oxidative phosphorylation - Corynebacterium diphtheriae PW8
KEGG pathway cdw00190
Organism: Corynebacterium diphtheriae PW8 (Prokaryotes > Bacteria > Actinomycetota > Corynebacterium)
The steps and any description are KEGG's general ones. This genome's genes are matched to them by orthology.
Class: Metabolism > Energy metabolism

Reactions:
* Succinate + Quinone => Fumarate + Hydroquinone. Quinone + Succinate <=> Hydroquinone + Fumarate (R02164, EC 1.3.5.1). Catalysed by succinate dehydrogenase flavoprotein subunit: sdhA (CDPW8_0372); succinate dehydrogenase iron-sulfur subunit: sdhC (CDPW8_0373); succinate dehydrogenase cytochrome b subunit: sdhB (CDPW8_0371).

Other genes on the map:
* ndh (CDPW8_1195): NADH dehydrogenase [K03885; EC 1.6.5.9]
* qcrA (CDPW8_1614): ubiquinol-cytochrome C reductase iron-sulfur protein [K03890; EC 7.1.1.8]
* qcrB (CDPW8_1613): ubiquinol-cytochrome C reductase cytochrome B subunit [K03891; EC 7.1.1.8]
* qcrC (CDPW8_1615): ubiquinol-cytochrome C reductase cytochrome C subunit [K03889; EC 7.1.1.8]
* ctaB (CDPW8_1279): protoheme IX farnesyltransferase [K02257; EC 2.5.1.141]
* ctaF (CDPW8_1617): cytochrome C oxidase subunit [K27109; EC 7.1.1.9]
* ctaE (CDPW8_1616): cytochrome C oxidase subunit III [K02276; EC 7.1.1.9]
* ctaD (CDPW8_1836): cytochrome C oxidase subunit I [K02274; EC 7.1.1.9]
* ctaC (CDPW8_1618): cytochrome C oxidase subunit II [K02275; EC 7.1.1.9]
* ctaA (CDPW8_1278): cytochrome aa3 controlling protein [K02259; EC 1.17.99.9]
* CDPW8_1869: putative cytochrome ubiquinol oxidase subunit [K00425; EC 7.1.1.7]
* CDPW8_1870: putative cytochrome ubiquinol oxidase subunit [K00426; EC 7.1.1.7]
* atpA (CDPW8_1023): F0F1 ATP synthase subunit alpha [K02111; EC 7.1.2.2, 7.2.2.1]
* atpD (CDPW8_1025): F0F1 ATP synthase subunit beta [K02112; EC 7.1.2.2, 7.2.2.1]
* atpG (CDPW8_1024): F0F1 ATP synthase subunit gamma [K02115]
* atpH (CDPW8_1022): F0F1 ATP synthase subunit delta [K02113]
* atpC (CDPW8_1026): F0F1 ATP synthase subunit epsilon [K02114]
* atpB (CDPW8_1019): F0F1 ATP synthase subunit A [K02108]
* atpF (CDPW8_1021): F0F1 ATP synthase subunit B [K02109]
* atpE (CDPW8_1020): F0F1 ATP synthase subunit C [K02110]
* ppa (CDPW8_1969): inorganic pyrophosphatase [K01507; EC 3.6.1.1]
* ppk2A (CDPW8_0854): putative RNA polymerase sigma factor [K22468; EC 2.7.4.34]
* ppK2B (CDPW8_1982): polyphosphate kinase [K22468; EC 2.7.4.34]

Modules complete in this genome:
* Cytochrome bc1 complex respiratory unit (M00151)
* Cytochrome c oxidase, prokaryotes (M00155)
* F-type ATPase, prokaryotes and chloroplasts (M00157)
